# Biosynthesis of amino acids - Mucilaginibacter daejeonensis
KEGG pathway mdj01230
Organism: Mucilaginibacter daejeonensis (Prokaryotes > Bacteria > Bacteroidota > Mucilaginibacter)
Derived from the reference map by orthology, which does not show that the pathway is active here.
Class: Pathway map

[Valine/isoleucine biosynthesis, pyruvate => valine / 2-oxobutanoate => isoleucine (module M00019, complete in this genome)]
1. Pyruvate => (S)-2-Acetolactate. (S)-2-Acetolactate + CO2 <=> 2 Pyruvate (R00226, EC 2.2.1.6). Catalysed by acetolactate synthase I/II/III large subunit: ilvB (LLH06_05710); acetolactate synthase I/III small subunit: ilvN (LLH06_05705).
2. (S)-2-Acetolactate <=> 3-Hydroxy-3-methyl-2-oxobutanoic acid (R05071, EC 1.1.1.86). Catalysed by ketol-acid reductoisomerase: ilvC (LLH06_05695).
3. 3-Hydroxy-3-methyl-2-oxobutanoic acid => (R)-2,3-Dihydroxy-3-methylbutanoate. (R)-2,3-Dihydroxy-3-methylbutanoate + NADP+ <=> 3-Hydroxy-3-methyl-2-oxobutanoic acid + NADPH + H+ (R04440, EC 1.1.1.86). Catalysed by ketol-acid reductoisomerase: ilvC.
- Alternative to steps 2-3: (S)-2-Acetolactate => (R)-2,3-Dihydroxy-3-methylbutanoate. (R)-2,3-Dihydroxy-3-methylbutanoate + NADP+ <=> (S)-2-Acetolactate + NADPH + H+ (R04439, EC 1.1.1.86). Catalysed by ketol-acid reductoisomerase: ilvC.
4. (R)-2,3-Dihydroxy-3-methylbutanoate => 3-Methyl-2-oxobutanoic acid. (R)-2,3-Dihydroxy-3-methylbutanoate <=> 3-Methyl-2-oxobutanoic acid + H2O (R04441, EC 4.2.1.9). Catalysed by dihydroxy-acid dehydratase: ilvD (LLH06_05715).
5. 3-Methyl-2-oxobutanoic acid <=> L-Valine. L-Valine + 2-Oxoglutarate <=> 3-Methyl-2-oxobutanoic acid + L-Glutamate (R01214, EC 2.6.1.42). Catalysed by branched-chain amino acid aminotransferase: LLH06_12355, LLH06_17865.
6. New starting compound: 2-Oxobutanoate => (S)-2-Aceto-2-hydroxybutanoate. Pyruvate + 2-Oxobutanoate <=> (S)-2-Aceto-2-hydroxybutanoate + CO2 (R08648, EC 2.2.1.6). Catalysed by acetolactate synthase I/II/III large subunit: ilvB; acetolactate synthase I/III small subunit: ilvN.
7. (S)-2-Aceto-2-hydroxybutanoate <=> (R)-3-Hydroxy-3-methyl-2-oxopentanoate (R05069, EC 1.1.1.86). Catalysed by ketol-acid reductoisomerase: ilvC.
8. (R)-3-Hydroxy-3-methyl-2-oxopentanoate => (R)-2,3-Dihydroxy-3-methylpentanoate. (R)-2,3-Dihydroxy-3-methylpentanoate + NADP+ <=> (R)-3-Hydroxy-3-methyl-2-oxopentanoate + NADPH + H+ (R05068, EC 1.1.1.86). Catalysed by ketol-acid reductoisomerase: ilvC.
9. (R)-2,3-Dihydroxy-3-methylpentanoate => (S)-3-Methyl-2-oxopentanoic acid. (R)-2,3-Dihydroxy-3-methylpentanoate <=> (S)-3-Methyl-2-oxopentanoic acid + H2O (R05070, EC 4.2.1.9). Catalysed by dihydroxy-acid dehydratase: ilvD.
10. (S)-3-Methyl-2-oxopentanoic acid <=> L-Isoleucine. L-Isoleucine + 2-Oxoglutarate <=> (S)-3-Methyl-2-oxopentanoic acid + L-Glutamate (R02199, EC 2.6.1.42). Catalysed by branched-chain amino acid aminotransferase: LLH06_12355, LLH06_17865.

[Histidine biosynthesis, PRPP => histidine (module M00026, complete in this genome)]
1. 5-Phospho-alpha-D-ribose 1-diphosphate => 1-(5-Phospho-D-ribosyl)-ATP. 1-(5-Phospho-D-ribosyl)-ATP + Diphosphate <=> ATP + 5-Phospho-alpha-D-ribose 1-diphosphate (R01071, EC 2.4.2.17). Catalysed by ATP phosphoribosyltransferase: hisG (LLH06_11335).
2. 1-(5-Phospho-D-ribosyl)-ATP => Phosphoribosyl-AMP. 1-(5-Phospho-D-ribosyl)-ATP + H2O <=> Phosphoribosyl-AMP + Diphosphate (R04035, EC 3.6.1.31). Catalysed by phosphoribosyl-AMP cyclohydrolase / phosphoribosyl-ATP pyrophosphohydrolase: hisIE (LLH06_11375).
3. Phosphoribosyl-AMP => 5-(5-Phospho-D-ribosylaminoformimino)-1-(5-phosphoribosyl)-imidazole-4-carboxamide. Phosphoribosyl-AMP + H2O <=> 5-(5-Phospho-D-ribosylaminoformimino)-1-(5-phosphoribosyl)-imidazole-4-carboxamide (R04037, EC 3.5.4.19). Catalysed by phosphoribosyl-AMP cyclohydrolase / phosphoribosyl-ATP pyrophosphohydrolase: hisIE.
4. 5-(5-Phospho-D-ribosylaminoformimino)-1-(5-phosphoribosyl)-imidazole-4-carboxamide <=> N-(5'-Phospho-D-1'-ribulosylformimino)-5-amino-1-(5''-phospho-D-ribosyl)-4-imidazolecarboxamide (R04640, EC 5.3.1.16). Catalysed by phosphoribosylformimino-5-aminoimidazole carboxamide ribotide isomerase: LLH06_11360.
5. N-(5'-Phospho-D-1'-ribulosylformimino)-5-amino-1-(5''-phospho-D-ribosyl)-4-imidazolecarboxamide => D-erythro-1-(Imidazol-4-yl)glycerol 3-phosphate. N-(5'-Phospho-D-1'-ribulosylformimino)-5-amino-1-(5''-phospho-D-ribosyl)-4-imidazolecarboxamide + L-Glutamine <=> D-erythro-1-(Imidazol-4-yl)glycerol 3-phosphate + 1-(5'-Phosphoribosyl)-5-amino-4-imidazolecarboxamide + L-Glutamate (R04558, EC 4.3.2.10). Catalysed by imidazole glycerol-phosphate synthase subunit HisF: hisF (LLH06_11370); imidazole glycerol-phosphate synthase subunit HisH: hisH (LLH06_11355).
6. D-erythro-1-(Imidazol-4-yl)glycerol 3-phosphate => 3-(Imidazol-4-yl)-2-oxopropyl phosphate. D-erythro-1-(Imidazol-4-yl)glycerol 3-phosphate <=> 3-(Imidazol-4-yl)-2-oxopropyl phosphate + H2O (R03457, EC 4.2.1.19). Catalysed by imidazoleglycerol-phosphate dehydratase / histidinol-phosphatase: hisB (LLH06_11350).
7. 3-(Imidazol-4-yl)-2-oxopropyl phosphate => L-Histidinol phosphate. L-Histidinol phosphate + 2-Oxoglutarate <=> 3-(Imidazol-4-yl)-2-oxopropyl phosphate + L-Glutamate (R03243, EC 2.6.1.9). Catalysed by histidinol-phosphate aminotransferase: hisC (LLH06_11345).
8. L-Histidinol phosphate => L-Histidinol. L-Histidinol phosphate + H2O <=> L-Histidinol + Orthophosphate (R03013, EC 3.1.3.15). Catalysed by imidazoleglycerol-phosphate dehydratase / histidinol-phosphatase: hisB.
9. L-Histidinol => L-Histidinal. L-Histidinol + NAD+ <=> L-Histidinal + NADH + H+ (R03012, EC 1.1.1.23). Catalysed by histidinol dehydrogenase: hisD (LLH06_11340).
10. L-Histidinal => L-Histidine. L-Histidinal + H2O + NAD+ <=> L-Histidine + NADH + H+ (R01163, EC 1.1.1.23). Catalysed by histidinol dehydrogenase: hisD.

[Tryptophan biosynthesis, chorismate => tryptophan (module M00023, complete in this genome)]
1. Chorismate => Anthranilate. Chorismate + Ammonia <=> Anthranilate + Pyruvate + H2O (R00985, EC 4.1.3.27). Catalysed by anthranilate synthase component I: LLH06_01535; anthranilate synthase component II: LLH06_01540. Alternatively: Chorismate + L-Glutamine <=> Anthranilate + Pyruvate + L-Glutamate (R00986, EC 4.1.3.27). Catalysed by anthranilate synthase component I: LLH06_01535; anthranilate synthase component II: LLH06_01540.
2. Anthranilate => N-(5-Phospho-D-ribosyl)anthranilate. N-(5-Phospho-D-ribosyl)anthranilate + Diphosphate <=> Anthranilate + 5-Phospho-alpha-D-ribose 1-diphosphate (R01073, EC 2.4.2.18). Catalysed by anthranilate phosphoribosyltransferase: trpD (LLH06_15110).
3. N-(5-Phospho-D-ribosyl)anthranilate <=> 1-(2-Carboxyphenylamino)-1-deoxy-D-ribulose 5-phosphate (R03509, EC 5.3.1.24). Catalysed by phosphoribosylanthranilate isomerase: LLH06_15105.
4. 1-(2-Carboxyphenylamino)-1-deoxy-D-ribulose 5-phosphate => Indoleglycerol phosphate. 1-(2-Carboxyphenylamino)-1-deoxy-D-ribulose 5-phosphate <=> Indoleglycerol phosphate + CO2 + H2O (R03508, EC 4.1.1.48). Catalysed by indole-3-glycerol phosphate synthase: trpC (LLH06_01545).
5. Indoleglycerol phosphate => L-Tryptophan. L-Serine + Indoleglycerol phosphate <=> L-Tryptophan + D-Glyceraldehyde 3-phosphate + H2O (R02722, EC 4.2.1.20). Catalysed by tryptophan synthase alpha chain: trpA (LLH06_15090); tryptophan synthase beta chain: trpB (LLH06_15100).

[Glycolysis, core module involving three-carbon compounds (module M00002, complete in this genome)]
1. Glycerone phosphate <=> D-Glyceraldehyde 3-phosphate. D-Glyceraldehyde 3-phosphate <=> Glycerone phosphate (R01015, EC 5.3.1.1). Catalysed by triosephosphate isomerase (TIM): tpiA (LLH06_12290).
2. D-Glyceraldehyde 3-phosphate <=> 3-Phospho-D-glyceroyl phosphate. D-Glyceraldehyde 3-phosphate + Orthophosphate + NAD+ <=> 3-Phospho-D-glyceroyl phosphate + NADH + H+ (R01061, EC 1.2.1.12). Catalysed by glyceraldehyde 3-phosphate dehydrogenase (phosphorylating): gap (LLH06_04915), gap (LLH06_08155).
3. 3-Phospho-D-glyceroyl phosphate <=> 3-Phospho-D-glycerate. ATP + 3-Phospho-D-glycerate <=> ADP + 3-Phospho-D-glyceroyl phosphate (R01512, EC 2.7.2.3). Catalysed by phosphoglycerate kinase: LLH06_04660.
4. 3-Phospho-D-glycerate <=> 2-Phospho-D-glycerate. 2-Phospho-D-glycerate <=> 3-Phospho-D-glycerate (R01518, EC 5.4.2.11, 5.4.2.12). Catalysed by 2,3-bisphosphoglycerate-dependent phosphoglycerate mutase: gpmA (LLH06_13460); 2,3-bisphosphoglycerate-independent phosphoglycerate mutase: gpmI (LLH06_06955).
5. 2-Phospho-D-glycerate <=> Phosphoenolpyruvate. 2-Phospho-D-glycerate <=> Phosphoenolpyruvate + H2O (R00658, EC 4.2.1.11). Catalysed by enolase 1/2/3: eno (LLH06_12865), eno (LLH06_16875).
6. Phosphoenolpyruvate => Pyruvate. ATP + Pyruvate <=> ADP + Phosphoenolpyruvate (R00200, EC 2.7.1.40). Catalysed by pyruvate kinase: pyk (LLH06_20465).

[Threonine biosynthesis, aspartate => homoserine => threonine (module M00018, complete in this genome)]
1. L-Aspartate => 4-Phospho-L-aspartate. ATP + L-Aspartate <=> ADP + 4-Phospho-L-aspartate (R00480, EC 2.7.2.4). Catalysed by aspartate kinase: LLH06_07290, LLH06_08120, LLH06_11265; bifunctional aspartokinase / homoserine dehydrogenase 1: thrA (LLH06_20300).
2. 4-Phospho-L-aspartate => L-Aspartate 4-semialdehyde. L-Aspartate 4-semialdehyde + Orthophosphate + NADP+ <=> 4-Phospho-L-aspartate + NADPH + H+ (R02291, EC 1.2.1.11). Catalysed by aspartate-semialdehyde dehydrogenase: LLH06_19945.
3. L-Aspartate 4-semialdehyde => L-Homoserine. L-Homoserine + NAD+ <=> L-Aspartate 4-semialdehyde + NADH + H+ (R01773, EC 1.1.1.3). Catalysed by homoserine dehydrogenase: LLH06_12635; bifunctional aspartokinase / homoserine dehydrogenase 1: thrA. Alternatively: L-Homoserine + NADP+ <=> L-Aspartate 4-semialdehyde + NADPH + H+ (R01775, EC 1.1.1.3). Catalysed by homoserine dehydrogenase: LLH06_12635; bifunctional aspartokinase / homoserine dehydrogenase 1: thrA.
4. L-Homoserine => O-Phospho-L-homoserine. ATP + L-Homoserine <=> ADP + O-Phospho-L-homoserine (R01771, EC 2.7.1.39). Catalysed by homoserine kinase: LLH06_20305.
5. O-Phospho-L-homoserine => L-Threonine. O-Phospho-L-homoserine + H2O <=> L-Threonine + Orthophosphate (R01466, EC 4.2.3.1). Catalysed by threonine synthase: thrC (LLH06_20310).

[Pentose phosphate pathway, non-oxidative phase, fructose-6P => ribose-5P (module M00007, complete in this genome)]
1. D-Fructose 6-phosphate + D-Glyceraldehyde 3-phosphate <=> D-Erythrose 4-phosphate + D-Xylulose 5-phosphate (R01067, EC 2.2.1.1). Catalysed by transketolase: LLH06_11295, LLH06_11300.
2. D-Erythrose 4-phosphate + D-Fructose 6-phosphate <=> Sedoheptulose 7-phosphate + D-Glyceraldehyde 3-phosphate. Sedoheptulose 7-phosphate + D-Glyceraldehyde 3-phosphate <=> D-Erythrose 4-phosphate + D-Fructose 6-phosphate (R08575, EC 2.2.1.2). Catalysed by transaldolase: fsa (LLH06_11290).
3. Sedoheptulose 7-phosphate + D-Glyceraldehyde 3-phosphate <=> D-Ribose 5-phosphate + D-Xylulose 5-phosphate (R01641, EC 2.2.1.1). Catalysed by transketolase: LLH06_11295, LLH06_11300.
4. D-Xylulose 5-phosphate <=> D-Ribulose 5-phosphate. D-Ribulose 5-phosphate <=> D-Xylulose 5-phosphate (R01529, EC 5.1.3.1). Catalysed by ribulose-phosphate 3-epimerase: rpe (LLH06_13635).
5. D-Ribulose 5-phosphate <=> D-Ribose 5-phosphate. D-Ribose 5-phosphate <=> D-Ribulose 5-phosphate (R01056, EC 5.3.1.6). Catalysed by ribose 5-phosphate isomerase B: rpiB (LLH06_18810).

[Citrate cycle, first carbon oxidation, oxaloacetate => 2-oxoglutarate (module M00010, complete in this genome)]
1. Oxaloacetate + Acetyl-CoA => Citrate. Citrate + CoA <=> Acetyl-CoA + H2O + Oxaloacetate (R00351, EC 2.3.3.1). Catalysed by citrate synthase: LLH06_06245.
2. Citrate => Isocitrate. Citrate <=> cis-Aconitate + H2O (R01325, EC 4.2.1.3). Catalysed by aconitate hydratase: LLH06_19055. Then: Isocitrate <=> cis-Aconitate + H2O (R01900, EC 4.2.1.3). Catalysed by aconitate hydratase: LLH06_19055. Alternatively: Citrate <=> Isocitrate (R01324, EC 4.2.1.3). Catalysed by aconitate hydratase: LLH06_19055.
3. Isocitrate => 2-Oxoglutarate. Isocitrate + NADP+ <=> Oxalosuccinate + NADPH + H+ (R01899, EC 1.1.1.42). Catalysed by isocitrate dehydrogenase: LLH06_16805. Then: Oxalosuccinate <=> 2-Oxoglutarate + CO2 (R00268, EC 1.1.1.42). Catalysed by isocitrate dehydrogenase: LLH06_16805. Alternatively: Isocitrate + NADP+ <=> 2-Oxoglutarate + CO2 + NADPH + H+ (R00267, EC 1.1.1.42). Catalysed by isocitrate dehydrogenase: LLH06_16805.

[Proline biosynthesis, glutamate => proline (module M00015, complete in this genome)]
1. L-Glutamate => L-Glutamyl 5-phosphate. ATP + L-Glutamate <=> ADP + L-Glutamyl 5-phosphate (R00239, EC 2.7.2.11). Catalysed by glutamate 5-kinase: proB (LLH06_03960).
2. L-Glutamyl 5-phosphate => L-Glutamate 5-semialdehyde. L-Glutamate 5-semialdehyde + Orthophosphate + NADP+ <=> L-Glutamyl 5-phosphate + NADPH + H+ (R03313, EC 1.2.1.41). Catalysed by glutamate-5-semialdehyde dehydrogenase: LLH06_03955.
3. L-Glutamate 5-semialdehyde => (S)-1-Pyrroline-5-carboxylate. L-Glutamate 5-semialdehyde <=> (S)-1-Pyrroline-5-carboxylate + H2O (R03314). Non-enzymatic.
4. (S)-1-Pyrroline-5-carboxylate => L-Proline. L-Proline + NADP+ <=> (S)-1-Pyrroline-5-carboxylate + NADPH + H+ (R01251, EC 1.5.1.2). Catalysed by pyrroline-5-carboxylate reductase: proC (LLH06_11260).

[Cysteine biosynthesis, homocysteine + serine => cysteine (module M00338, complete in this genome)]
1. L-Serine + L-Homocysteine => L-Cystathionine. L-Serine + L-Homocysteine <=> L-Cystathionine + H2O (R01290, EC 4.2.1.22). Catalysed by cystathionine beta-synthase: LLH06_10995.
2. L-Cystathionine => L-Cysteine. L-Cystathionine + H2O <=> L-Cysteine + Ammonia + 2-Oxobutanoate (R01001, EC 4.4.1.1). Catalysed by cystathionine gamma-lyase: LLH06_14645.

[Lysine biosynthesis, succinyl-DAP pathway, aspartate => lysine (module M00016, partly present)]
1. L-Aspartate => 4-Phospho-L-aspartate. Reaction R00480 (LLH06_07290, LLH06_08120, LLH06_11265, thrA), as in step 1 of module M00018.
2. 4-Phospho-L-aspartate => L-Aspartate 4-semialdehyde. Reaction R02291 (LLH06_19945), as in step 2 of module M00018.
3. L-Aspartate 4-semialdehyde => (2S,4S)-4-Hydroxy-2,3,4,5-tetrahydrodipicolinate. L-Aspartate 4-semialdehyde + Pyruvate <=> (2S,4S)-4-Hydroxy-2,3,4,5-tetrahydrodipicolinate + H2O (R10147, EC 4.3.3.7). Catalysed by 4-hydroxy-tetrahydrodipicolinate synthase: LLH06_06470, dapA (LLH06_17235), LLH06_18055.
4. (2S,4S)-4-Hydroxy-2,3,4,5-tetrahydrodipicolinate => 2,3,4,5-Tetrahydrodipicolinate. 2,3,4,5-Tetrahydrodipicolinate + NAD+ + H2O <=> (2S,4S)-4-Hydroxy-2,3,4,5-tetrahydrodipicolinate + NADH + H+ (R04198, EC 1.17.1.8). Catalysed by 4-hydroxy-tetrahydrodipicolinate reductase: dapB (LLH06_02585). Alternatively: 2,3,4,5-Tetrahydrodipicolinate + NADP+ + H2O <=> (2S,4S)-4-Hydroxy-2,3,4,5-tetrahydrodipicolinate + NADPH + H+ (R04199, EC 1.17.1.8). Catalysed by 4-hydroxy-tetrahydrodipicolinate reductase: dapB.
5. 2,3,4,5-Tetrahydrodipicolinate => N-Succinyl-2-L-amino-6-oxoheptanedioate. Succinyl-CoA + 2,3,4,5-Tetrahydrodipicolinate + H2O <=> CoA + N-Succinyl-2-L-amino-6-oxoheptanedioate (R04365, EC 2.3.1.117). Catalysed by 2,3,4,5-tetrahydropyridine-2,6-dicarboxylate N-succinyltransferase: LLH06_15550.
6. N-Succinyl-2-L-amino-6-oxoheptanedioate => N-Succinyl-LL-2,6-diaminoheptanedioate. N-Succinyl-LL-2,6-diaminoheptanedioate + 2-Oxoglutarate <=> N-Succinyl-2-L-amino-6-oxoheptanedioate + L-Glutamate (R04475, EC 2.6.1.17). Catalysed by acetylornithine/N-succinyldiaminopimelate aminotransferase: LLH06_11235.
7. N-Succinyl-LL-2,6-diaminoheptanedioate => LL-2,6-Diaminoheptanedioate. Reaction R02734. No gene is listed for this step.
8. LL-2,6-Diaminoheptanedioate <=> meso-2,6-Diaminoheptanedioate (R02735, EC 5.1.1.7). Catalysed by diaminopimelate epimerase: dapF (LLH06_02055).
9. meso-2,6-Diaminoheptanedioate => L-Lysine. meso-2,6-Diaminoheptanedioate <=> L-Lysine + CO2 (R00451, EC 4.1.1.20). Catalysed by diaminopimelate decarboxylase: lysA (LLH06_09090).

[Methionine biosynthesis, aspartate => homoserine => methionine (module M00017, partly present)]
1. L-Aspartate => 4-Phospho-L-aspartate. Reaction R00480 (LLH06_07290, LLH06_08120, LLH06_11265, thrA), as in step 1 of module M00018.
2. 4-Phospho-L-aspartate => L-Aspartate 4-semialdehyde. Reaction R02291 (LLH06_19945), as in step 2 of module M00018.
3. L-Aspartate 4-semialdehyde => L-Homoserine. Reaction R01773 (LLH06_12635, thrA), as in step 3 of module M00018. Alternatively: Reaction R01775 (LLH06_12635, thrA), as in step 3 of module M00018.
4. L-Homoserine => O-Succinyl-L-homoserine. Succinyl-CoA + L-Homoserine <=> CoA + O-Succinyl-L-homoserine (R01777, EC 2.3.1.46). Catalysed by homoserine O-acetyltransferase/O-succinyltransferase: metX (LLH06_12630).
5. O-Succinyl-L-homoserine => L-Cystathionine. O-Succinyl-L-homoserine + L-Cysteine <=> L-Cystathionine + Succinate (R03260, EC 2.5.1.48). Catalysed by cystathionine gamma-synthase: LLH06_14000.
6. From the product of step 3: L-Homoserine => O-Phospho-L-homoserine. Reaction R01771 (LLH06_20305), as in step 4 of module M00018.
7. O-Phospho-L-homoserine => L-Cystathionine. Reaction R13363. No gene is listed for this step.
8. L-Cystathionine => L-Homocysteine. Reaction R01286. No gene is listed for this step.
9. L-Homocysteine => L-Methionine. 5-Methyltetrahydrofolate + L-Homocysteine <=> Tetrahydrofolate + L-Methionine (R00946, EC 2.1.1.13). Catalysed by 5-methyltetrahydrofolate--homocysteine methyltransferase: metH (LLH06_01315). Alternatively: 5-Methyltetrahydropteroyltri-L-glutamate + L-Homocysteine <=> Tetrahydropteroyltri-L-glutamate + L-Methionine (R04405, EC 2.1.1.14). Catalysed by 5-methyltetrahydropteroyltriglutamate--homocysteine methyltransferase: metE (LLH06_04320).

[Arginine biosynthesis, glutamate => acetylcitrulline => arginine (module M00845, partly present)]
1. L-Glutamate => N-Acetyl-L-glutamate. Reaction R00259. No gene is listed for this step.
2. N-Acetyl-L-glutamate => N-Acetyl-L-glutamate 5-phosphate. ATP + N-Acetyl-L-glutamate <=> ADP + N-Acetyl-L-glutamate 5-phosphate (R02649, EC 2.7.2.8). Catalysed by acetylglutamate kinase: argB (LLH06_11255).
3. N-Acetyl-L-glutamate 5-phosphate => N-Acetyl-L-glutamate 5-semialdehyde. N-Acetyl-L-glutamate 5-semialdehyde + Orthophosphate + NADP+ <=> N-Acetyl-L-glutamate 5-phosphate + NADPH + H+ (R03443, EC 1.2.1.38). Catalysed by N-acetyl-gamma-glutamyl-phosphate reductase: argC (LLH06_11230).
4. N-Acetyl-L-glutamate 5-semialdehyde => N-Acetylornithine. N-Acetylornithine + 2-Oxoglutarate <=> N-Acetyl-L-glutamate 5-semialdehyde + L-Glutamate (R02283, EC 2.6.1.11). Catalysed by acetylornithine/N-succinyldiaminopimelate aminotransferase: LLH06_11235.
5. N-Acetylornithine + Carbamoyl phosphate => N-Acetyl-L-citrulline. Reaction R07245. No gene is listed for this step.
6. N-Acetyl-L-citrulline => L-Citrulline. N-Acetyl-L-citrulline + H2O <=> Acetate + L-Citrulline (R09107, EC 3.5.1.16). Catalysed by acetylornithine deacetylase: LLH06_14840.
7. L-Citrulline + L-Aspartate => N-(L-Arginino)succinate. ATP + L-Citrulline + L-Aspartate <=> AMP + Diphosphate + N-(L-Arginino)succinate (R01954, EC 6.3.4.5). Catalysed by argininosuccinate synthase: argG (LLH06_11220).
8. N-(L-Arginino)succinate => L-Arginine + Fumarate. N-(L-Arginino)succinate <=> Fumarate + L-Arginine (R01086, EC 4.3.2.1). Catalysed by argininosuccinate lyase: argH (LLH06_14760).

[Shikimate pathway, phosphoenolpyruvate + erythrose-4P => chorismate (module M00022, partly present)]
1. Phosphoenolpyruvate + D-Erythrose 4-phosphate => 2-Dehydro-3-deoxy-D-arabino-heptonate 7-phosphate. Reaction R01826. No gene is listed for this step.
2. 2-Dehydro-3-deoxy-D-arabino-heptonate 7-phosphate => 3-Dehydroquinate. 2-Dehydro-3-deoxy-D-arabino-heptonate 7-phosphate <=> 3-Dehydroquinate + Orthophosphate (R03083, EC 4.2.3.4). Catalysed by 3-dehydroquinate synthase: aroB (LLH06_11420).
3. 3-Dehydroquinate => 3-Dehydroshikimate. 3-Dehydroquinate <=> 3-Dehydroshikimate + H2O (R03084, EC 4.2.1.10). Catalysed by 3-dehydroquinate dehydratase II: aroQ (LLH06_08830).
4. 3-Dehydroshikimate => Shikimate. Reaction R02413. No gene is listed for this step.
5. Shikimate => Shikimate 3-phosphate. ATP + Shikimate <=> ADP + Shikimate 3-phosphate (R02412, EC 2.7.1.71). Catalysed by shikimate kinase: LLH06_19590.
6. Shikimate 3-phosphate => 5-O-(1-Carboxyvinyl)-3-phosphoshikimate. Phosphoenolpyruvate + Shikimate 3-phosphate <=> Orthophosphate + 5-O-(1-Carboxyvinyl)-3-phosphoshikimate (R03460, EC 2.5.1.19). Catalysed by 3-phosphoshikimate 1-carboxyvinyltransferase: aroA (LLH06_10020).
7. 5-O-(1-Carboxyvinyl)-3-phosphoshikimate => Chorismate. 5-O-(1-Carboxyvinyl)-3-phosphoshikimate <=> Chorismate + Orthophosphate (R01714, EC 4.2.3.5). Catalysed by chorismate synthase: aroC (LLH06_09890).

[Phenylalanine biosynthesis, chorismate => phenylpyruvate => phenylalanine (module M00024, partly present)]
1. Chorismate <=> Prephenate (R01715, EC 5.4.99.5). Catalysed by chorismate mutase: LLH06_10015.
2. Prephenate => Phenylpyruvate. Prephenate <=> Phenylpyruvate + H2O + CO2 (R01373, EC 4.2.1.51). Catalysed by prephenate dehydratase: LLH06_10010.
3. Phenylpyruvate => L-Phenylalanine. L-Phenylalanine + 2-Oxoglutarate <=> Phenylpyruvate + L-Glutamate (R00694, EC 2.6.1.1, 2.6.1.9). Catalysed by aspartate aminotransferase: LLH06_01755, LLH06_06905, LLH06_13985; histidinol-phosphate aminotransferase: hisC.

[Tyrosine biosynthesis, chorismate => HPP => tyrosine (module M00025, partly present)]
1. Chorismate => Prephenate. Reaction R01715 (LLH06_10015), as in step 1 of module M00024.
2. Prephenate => 3-(4-Hydroxyphenyl)pyruvate. Prephenate + NAD+ <=> 3-(4-Hydroxyphenyl)pyruvate + CO2 + NADH + H+ (R01728, EC 1.3.1.12). Catalysed by prephenate dehydrogenase: LLH06_17425.
3. 3-(4-Hydroxyphenyl)pyruvate => L-Tyrosine. L-Tyrosine + 2-Oxoglutarate <=> 3-(4-Hydroxyphenyl)pyruvate + L-Glutamate (R00734, EC 2.6.1.1, 2.6.1.9). Catalysed by aspartate aminotransferase: LLH06_01755, LLH06_06905, LLH06_13985; histidinol-phosphate aminotransferase: hisC.

[Isoleucine biosynthesis, pyruvate => 2-oxobutanoate (module M00535, partly present)]
1. Pyruvate => (R)-2-Methylmalate. Reaction R07399. No gene is listed for this step.
2. (R)-2-Methylmalate => 2-Methylmaleate. (R)-2-Methylmalate <=> 2-Methylmaleate + H2O (R03896, EC 4.2.1.35). Catalysed by 3-isopropylmalate/(R)-2-methylmalate dehydratase large subunit: leuC (LLH06_05690); 3-isopropylmalate/(R)-2-methylmalate dehydratase small subunit: leuD (LLH06_05680).
3. 2-Methylmaleate => D-erythro-3-Methylmalate. 2-Methylmaleate + H2O <=> D-erythro-3-Methylmalate (R03898, EC 4.2.1.35). Catalysed by 3-isopropylmalate/(R)-2-methylmalate dehydratase large subunit: leuC; 3-isopropylmalate/(R)-2-methylmalate dehydratase small subunit: leuD.
4. D-erythro-3-Methylmalate => 2-Oxobutanoate. 2-Oxobutanoate + CO2 + NADH + H+ <=> D-erythro-3-Methylmalate + NAD+ (R00994, EC 1.1.1.85). Catalysed by 3-isopropylmalate dehydrogenase: leuB (LLH06_05675).

[Serine biosynthesis, glycerate-3P => serine (module M00020, partly present)]
1. 3-Phospho-D-glycerate <=> 3-Phosphonooxypyruvate. 3-Phospho-D-glycerate + NAD+ <=> 3-Phosphonooxypyruvate + NADH + H+ (R01513, EC 1.1.1.95). Catalysed by D-3-phosphoglycerate dehydrogenase / 2-oxoglutarate reductase: LLH06_13625, LLH06_17875, LLH06_18865.
2. 3-Phosphonooxypyruvate <=> O-Phospho-L-serine. O-Phospho-L-serine + 2-Oxoglutarate <=> 3-Phosphonooxypyruvate + L-Glutamate (R04173, EC 2.6.1.52). Catalysed by phosphoserine aminotransferase: serC (LLH06_13630).
3. O-Phospho-L-serine => L-Serine. Reaction R00582. No gene is listed for this step.

[Formaldehyde assimilation, ribulose monophosphate pathway (module M00345, partly present)]
1. D-Ribulose 5-phosphate + Formaldehyde <=> D-arabino-Hex-3-ulose 6-phosphate. Reaction R05338. No gene is listed for this step.
2. D-arabino-Hex-3-ulose 6-phosphate <=> D-Fructose 6-phosphate. Reaction R05339. No gene is listed for this step.
3. D-Fructose 6-phosphate <=> D-Fructose 1,6-bisphosphate. ATP + D-Fructose 6-phosphate <=> ADP + D-Fructose 1,6-bisphosphate (R00756, EC 2.7.1.11). Catalysed by 6-phosphofructokinase 1: pfkA (LLH06_02955), pfkA (LLH06_04195); 6-phosphofructokinase 2: LLH06_17190.
4. D-Fructose 1,6-bisphosphate <=> D-Glyceraldehyde 3-phosphate. D-Fructose 1,6-bisphosphate <=> Glycerone phosphate + D-Glyceraldehyde 3-phosphate (R01068, EC 4.1.2.13). Catalysed by fructose-bisphosphate aldolase, class II: fbaA (LLH06_14060); fructose-bisphosphate aldolase, class I: LLH06_17195.

[Further reactions]
- L-Threonine => 2-Oxobutanoate. L-Threonine <=> 2-Oxobutanoate + Ammonia (R00996, EC 4.3.1.19). Catalysed by threonine dehydratase: ilvA (LLH06_05660).
- L-Methionine => S-Adenosyl-L-methionine. Orthophosphate + Diphosphate + S-Adenosyl-L-methionine <=> ATP + L-Methionine + H2O (R00177, EC 2.5.1.6). Catalysed by S-adenosylmethionine synthetase: metK (LLH06_18410).
- N-Acetylornithine => L-Ornithine. N-Acetylornithine + H2O <=> Acetate + L-Ornithine (R00669, EC 3.5.1.16). Catalysed by acetylornithine deacetylase: LLH06_14840.
- L-Arogenate => L-Phenylalanine. L-Arogenate <=> L-Phenylalanine + H2O + CO2 (R00691, EC 4.2.1.51). Catalysed by prephenate dehydratase: LLH06_10010.
- L-Serine => O-Acetyl-L-serine. L-Serine + Acetyl-CoA <=> O-Acetyl-L-serine + CoA (R00586, EC 2.3.1.30). Catalysed by serine O-acetyltransferase: LLH06_08890, LLH06_14495.
- D-Ribose 5-phosphate => 5-Phospho-alpha-D-ribose 1-diphosphate. ATP + D-Ribose 5-phosphate <=> AMP + 5-Phospho-alpha-D-ribose 1-diphosphate (R01049, EC 2.7.6.1). Catalysed by ribose-phosphate pyrophosphokinase: prs (LLH06_04225), LLH06_04595.
- 3-Methyl-2-oxobutanoic acid => alpha-Isopropylmalate. alpha-Isopropylmalate + CoA <=> Acetyl-CoA + 3-Methyl-2-oxobutanoic acid + H2O (R01213, EC 2.3.3.13). Catalysed by 2-isopropylmalate synthase: LLH06_05665.
- alpha-Isopropylmalate => (2R,3S)-3-Isopropylmalate. (2R,3S)-3-Isopropylmalate <=> alpha-Isopropylmalate (R10170, EC 4.2.1.33). Catalysed by 3-isopropylmalate/(R)-2-methylmalate dehydratase large subunit: leuC; 3-isopropylmalate/(R)-2-methylmalate dehydratase small subunit: leuD.
- (2R,3S)-3-Isopropylmalate => 4-Methyl-2-oxopentanoate. (2R,3S)-3-Isopropylmalate + NAD+ <=> 4-Methyl-2-oxopentanoate + CO2 + NADH + H+ (R10052, EC 1.1.1.85). Catalysed by 3-isopropylmalate dehydrogenase: leuB.
- L-Aspartate <=> Oxaloacetate. L-Aspartate + 2-Oxoglutarate <=> Oxaloacetate + L-Glutamate (R00355, EC 2.6.1.1). Catalysed by aspartate aminotransferase: LLH06_01755, LLH06_06905, LLH06_13985.
- L-Glutamate => L-Glutamine. ATP + L-Glutamate + Ammonia <=> ADP + Orthophosphate + L-Glutamine (R00253, EC 6.3.1.2). Catalysed by glutamine synthetase: LLH06_06805, LLH06_06880, LLH06_17250.
- L-Glutamine => L-Glutamate. 2 L-Glutamate + NADP+ <=> L-Glutamine + 2-Oxoglutarate + NADPH + H+ (R00114, EC 1.4.1.13). Catalysed by glutamate synthase (NADPH) large chain: gltB (LLH06_11315); glutamate synthase (NADPH) small chain: LLH06_11310.
- L-Threonine <=> Glycine. L-Threonine <=> Glycine + Acetaldehyde (R00751, EC 4.1.2.48). Catalysed by threonine aldolase: LLH06_12110.
- Glycine <=> L-Serine. 5,10-Methylenetetrahydrofolate + Glycine + H2O <=> Tetrahydrofolate + L-Serine (R00945, EC 2.1.2.1). Catalysed by glycine hydroxymethyltransferase: LLH06_18545.
- L-Serine => Pyruvate. L-Serine <=> Pyruvate + Ammonia (R00220, EC 4.3.1.17, 4.3.1.19). Catalysed by L-serine dehydratase: LLH06_05125; threonine dehydratase: ilvA.
- (S)-1-Pyrroline-5-carboxylate => L-Proline. L-Proline + NAD+ <=> (S)-1-Pyrroline-5-carboxylate + NADH + H+ (R01248, EC 1.5.1.2). Catalysed by pyrroline-5-carboxylate reductase: proC.
- O-Acetyl-L-serine => S-Sulfo-L-cysteine. O-Acetyl-L-serine + Thiosulfate <=> S-Sulfo-L-cysteine + Acetate (R03132, EC 2.5.1.144). Catalysed by S-sulfo-L-cysteine synthase (O-acetyl-L-serine-dependent): cysM (LLH06_08885).
- L-Histidinol => L-Histidine. L-Histidinol + 2 NAD+ + H2O <=> L-Histidine + 2 NADH + 2 H+ (R01158, EC 1.1.1.23). Catalysed by histidinol dehydrogenase: hisD.
- L-Leucine <=> 4-Methyl-2-oxopentanoate. L-Leucine + 2-Oxoglutarate <=> 4-Methyl-2-oxopentanoate + L-Glutamate (R01090, EC 2.6.1.42). Catalysed by branched-chain amino acid aminotransferase: LLH06_12355, LLH06_17865.

[Modules complete in this genome]
- Valine/isoleucine biosynthesis, pyruvate => valine / 2-oxobutanoate => isoleucine (M00019)
- Tryptophan biosynthesis, chorismate => tryptophan (M00023)
- Histidine biosynthesis, PRPP => histidine (M00026)
- Cysteine biosynthesis, homocysteine + serine => cysteine (M00338)
- Citrate cycle, first carbon oxidation, oxaloacetate => 2-oxoglutarate (M00010)
- Glycolysis, core module involving three-carbon compounds (M00002)
- PRPP biosynthesis, ribose-5P => PRPP (M00005)
- Pentose phosphate pathway, non-oxidative phase, fructose-6P => ribose-5P (M00007)
- Proline biosynthesis, glutamate => proline (M00015)
- Threonine biosynthesis, aspartate => homoserine => threonine (M00018)
- Isoleucine biosynthesis, threonine => 2-oxobutanoate => isoleucine (M00570)
- Leucine biosynthesis, 2-oxoisovalerate => 2-oxoisocaproate (M00432)
